Citric acid cycle in Clostridium sp AT4
Subsystem of AGORA2 Clostridium sp AT4, a genome-scale metabolic model of Clostridium sp AT4, version 2.01. It holds 8 reactions and 4 genes.

1. aconitase (half-reaction A, Citrate hydro-lyase), EC 4.2.1.3
   Citrate <-> cis-Aconitate + H2O  (cytosol)
   Genes: BN3656_RS13470
   MetaNetX MNXR443

2. aconitase (half-reaction B, Isocitrate hydro-lyase), EC 4.2.1.3
   cis-Aconitate + H2O <-> Isocitrate  (cytosol)
   Genes: BN3656_RS13470
   MetaNetX MNXR30609

3. fumarate reductase, EC 1.3.99.1
   Fumarate + Menaquinol 8 -> Menaquinone 8 + Succinate  (cytosol)
   MetaNetX MNXR26704

4. fumarate reductase, EC 1.3.99.1
   2-Demethylmenaquinol 8 + Fumarate -> 2-Demethylmenaquinone 8 + Succinate  (cytosol)
   MetaNetX MNXR69006

5. fumarate reductase, EC 1.3.99.1
   Fumarate + Ubiquinol-8 -> Ubiquinone-8 + Succinate  (cytosol)

6. Fumarase, EC 4.2.1.2
   Fumarate + H2O <-> L-malate  (cytosol)
   Genes: BN3656_RS09150
   Rhea 12463; KEGG R01082; MetaNetX MNXR99705

7. Oxaloacetate synthase, reversible, EC 2.3.3.1, 2.3.3.3, 4.1.3.7
   Citrate + CoA + H+ <-> Acetyl-CoA + H2O + Oxaloacetate  (cytosol)
   Genes: BN3656_RS13465
   MetaNetX MNXR1298

8. phosphoenolpyruvate carboxykinase, EC 4.1.1.49
   ATP + Oxaloacetate <-> ADP + CO2 + Phosphoenolpyruvate  (cytosol)
   Genes: BN3656_RS10055
   MetaNetX MNXR4383